Transport in Saccharomyces cerevisiae S288C (part 22 of 47)
Subsystem of modelSCE_Glucoseoxidase (edkerk/pcSecYeastSpecies), a genome-scale metabolic model of Saccharomyces cerevisiae S288C. It holds 9745 reactions and 290 genes.
The model file names no subsystems; reactions are grouped by the subsystem or pathway that their identifiers have in BiGG, VMH, KEGG or MetaCyc, so a group may be only a fragment of its pathway.

4924. YGL012W_ERADM_sec_Sbh1p_Sss1p_Ssh1p_Cdc48p_Ubx2p_Ufd1p_Npl4p_complex
   8 Ubiquitin_for_Transfer [cytoplasm] + YGL012W_misf_G5 [endoplasmic reticulum] -> 8 Ubiquitin [cytoplasm] + YGL012W_misf_G6 [cytoplasm]

4925. YGL012W_COPII_common_ERGLA_Sec12p_Sar1p_Sec23p_Sec24p_Erv29p COPII formation (YGL012W_COPII_ERGL_sec_Sec13p_Sec31p_Sec16p_Sed4p_Sec5p_Sec17p_complex)
   YGL012W_COP_coated [endoplasmic reticulum] -> YGL012W_COP_coated [cytoplasm]

4926. YGL012W_COPII_common_ERGLA_Ypt1p_Uso1p_bug1p_Bet3p_Bet5p_Trs20p_Trs23p_Trs31p_Trs33p COPII fusion (YGL012W_COPII_ERGL_sec_Ypt1p_Uso1p_bug1p_Bet3p_Bet5p_Trs20p_Trs23p_Trs31p_Trs33p_complex)
   H2O [cytoplasm] + GTP [cytoplasm] + YGL012W_COP_coated [cytoplasm] -> H+ [cytoplasm] + phosphate [cytoplasm] + GDP [cytoplasm] + YGL012W [Golgi]

4927. YGL012W mature GLER COPI formation Arf1p Gea1p Gea2p Rer1p Erd2p Cop1p Sec26p Sec27p Sec21p Ret2p Sec28p Ret3p (YGL012W_GLER_COPI_formation_sec_Arf1p_Gea1p_Gea2p_Rer1p_Erd2p_Cop1p_Sec26p_Sec27p_Sec21p_Ret2p_Sec28p_Ret3p_complex)
   2 H2O [cytoplasm] + 2 GTP [cytoplasm] + YGL012W_mature [Golgi] -> 2 H+ [cytoplasm] + 2 phosphate [cytoplasm] + 2 GDP [cytoplasm] + YGL012W_mature_COPI_G1 [cytoplasm]

4928. YGL012W mature GLER COPI uncoating and fission Rer1p Ret2p Cop1p Sec27p Sec21p Bet1p (YGL012W_GLER_COPI_uncoating_and_fission_sec_Rer1p_Ret2p_Cop1p_Sec27p_Sec21p_Bet1p_complex)
   YGL012W_mature_COPI_G1 [cytoplasm] -> YGL012W_mature [endoplasmic reticulum]

4929. YGL022W Signal peptidase (YGL022W_co_translation_TC_sec_SPC_complex)
   H2O [cytoplasm] + YGL022W_translocate_3 [cytoplasm] -> YGL022W [endoplasmic reticulum] + YGL022W_sp [endoplasmic reticulum]

4930. YGL022W_export sp to cytosol (YGL022W_export_sp_to_c)
   YGL022W_sp [endoplasmic reticulum] -> YGL022W_sp [cytoplasm]

4931. YGL022W M9 ERADM sec Sbh1p Sss1p Ssh1p Cdc48p Ubx2p Ufd1p Npl4p complex (YGL022W_ERADM_sec_Sbh1p_Sss1p_Ssh1p_Cdc48p_Ubx2p_Ufd1p_Npl4p_complex)
   8 Ubiquitin_for_Transfer [cytoplasm] + YGL022W_M9_misf_G5 [endoplasmic reticulum] -> 8 Ubiquitin [cytoplasm] + YGL022W_M9_misf_G6 [cytoplasm]

4932. YGL022W M9 ERAD sec Dsk2p Rad23p Png1p Uba1p complex (YGL022W_ERAD7A_sec_Dsk2p_Rad23p_Png1p_Uba1p_complex)
   YGL022W_M9_misf_G6 [cytoplasm] -> 6 N-acetyl-alpha-D-glucosamine 1-phosphate [cytoplasm] + 21 D-mannose [endoplasmic reticulum] + YGL022W_misfolding [cytoplasm]

4933. YGL022W_M8_COPII_common_ERGLA_Sec12p_Sar1p_Sec23p_Sec24p_Erv29p COPII formation (YGL022W_COPII_ERGL_sec_Sec13p_Sec31p_Sec16p_Sed4p_Sec5p_Sec17p_complex)
   YGL022W_M8_COP_coated [endoplasmic reticulum] -> YGL022W_M8_COP_coated [cytoplasm]

4934. YGL022W_M8_COPII_common_ERGLA_Ypt1p_Uso1p_bug1p_Bet3p_Bet5p_Trs20p_Trs23p_Trs31p_Trs33p COPII fusion (YGL022W_COPII_ERGL_sec_Ypt1p_Uso1p_bug1p_Bet3p_Bet5p_Trs20p_Trs23p_Trs31p_Trs33p_complex)
   H2O [cytoplasm] + GTP [cytoplasm] + YGL022W_M8_COP_coated [cytoplasm] -> H+ [cytoplasm] + phosphate [cytoplasm] + GDP [cytoplasm] + YGL022W_M8 [Golgi]

4935. YGL022W M8 GNG G4 mature GLER COPI formation Arf1p Gea1p Gea2p Rer1p Erd2p Cop1p Sec26p Sec27p Sec21p Ret2p Sec28p Ret3p (YGL022W_GLER_COPI_formation_sec_Arf1p_Gea1p_Gea2p_Rer1p_Erd2p_Cop1p_Sec26p_Sec27p_Sec21p_Ret2p_Sec28p_Ret3p_complex)
   2 H2O [cytoplasm] + 2 GTP [cytoplasm] + YGL022W_M8_GNG_G4_mature [Golgi] -> 2 H+ [cytoplasm] + 2 phosphate [cytoplasm] + 2 GDP [cytoplasm] + YGL022W_M8_GNG_G4_mature_COPI_G1 [cytoplasm]

4936. YGL022W M8 GNG G4 mature GLER COPI uncoating and fission Rer1p Ret2p Cop1p Sec27p Sec21p Bet1p (YGL022W_GLER_COPI_uncoating_and_fission_sec_Rer1p_Ret2p_Cop1p_Sec27p_Sec21p_Bet1p_complex)
   YGL022W_M8_GNG_G4_mature_COPI_G1 [cytoplasm] -> YGL022W_mature [endoplasmic reticulum]

4937. Importing YGL026C into n (YGL026C_importing_n)
   YGL026C_peptide [cytoplasm] -> YGL026C_peptide [nucleus]

4938. export YGL026C subunit from n (YGL026C_subunit_export_n)
   YGL026C_subunit [nucleus] -> YGL026C_subunit [cytoplasm]

4939. YGL027C Signal peptidase (YGL027C_co_translation_TC_sec_SPC_complex)
   H2O [cytoplasm] + YGL027C_translocate_3 [cytoplasm] -> YGL027C [endoplasmic reticulum] + YGL027C_sp [endoplasmic reticulum]

4940. YGL027C_export sp to cytosol (YGL027C_export_sp_to_c)
   YGL027C_sp [endoplasmic reticulum] -> YGL027C_sp [cytoplasm]

4941. YGL027C M9 ERADM sec Sbh1p Sss1p Ssh1p Cdc48p Ubx2p Ufd1p Npl4p complex (YGL027C_ERADM_sec_Sbh1p_Sss1p_Ssh1p_Cdc48p_Ubx2p_Ufd1p_Npl4p_complex)
   8 Ubiquitin_for_Transfer [cytoplasm] + YGL027C_M9_misf_G5 [endoplasmic reticulum] -> 8 Ubiquitin [cytoplasm] + YGL027C_M9_misf_G6 [cytoplasm]

4942. YGL027C M9 ERAD sec Dsk2p Rad23p Png1p Uba1p complex (YGL027C_ERAD7A_sec_Dsk2p_Rad23p_Png1p_Uba1p_complex)
   YGL027C_M9_misf_G6 [cytoplasm] -> 8 N-acetyl-alpha-D-glucosamine 1-phosphate [cytoplasm] + 28 D-mannose [endoplasmic reticulum] + YGL027C_misfolding [cytoplasm]

4943. YGL027C_M8_COPII_common_ERGLA_Sec12p_Sar1p_Sec23p_Sec24p_Erv29p COPII formation (YGL027C_COPII_ERGL_sec_Sec13p_Sec31p_Sec16p_Sed4p_Sec5p_Sec17p_complex)
   YGL027C_M8_COP_coated [endoplasmic reticulum] -> YGL027C_M8_COP_coated [cytoplasm]

4944. YGL027C_M8_COPII_common_ERGLA_Ypt1p_Uso1p_bug1p_Bet3p_Bet5p_Trs20p_Trs23p_Trs31p_Trs33p COPII fusion (YGL027C_COPII_ERGL_sec_Ypt1p_Uso1p_bug1p_Bet3p_Bet5p_Trs20p_Trs23p_Trs31p_Trs33p_complex)
   H2O [cytoplasm] + GTP [cytoplasm] + YGL027C_M8_COP_coated [cytoplasm] -> H+ [cytoplasm] + phosphate [cytoplasm] + GDP [cytoplasm] + YGL027C_M8 [Golgi]

4945. YGL027C M8 GNG G4 mature GLER COPI formation Arf1p Gea1p Gea2p Rer1p Erd2p Cop1p Sec26p Sec27p Sec21p Ret2p Sec28p Ret3p (YGL027C_GLER_COPI_formation_sec_Arf1p_Gea1p_Gea2p_Rer1p_Erd2p_Cop1p_Sec26p_Sec27p_Sec21p_Ret2p_Sec28p_Ret3p_complex)
   2 H2O [cytoplasm] + 2 GTP [cytoplasm] + YGL027C_M8_GNG_G4_mature [Golgi] -> 2 H+ [cytoplasm] + 2 phosphate [cytoplasm] + 2 GDP [cytoplasm] + YGL027C_M8_GNG_G4_mature_COPI_G1 [cytoplasm]

4946. YGL027C M8 GNG G4 mature GLER COPI uncoating and fission Rer1p Ret2p Cop1p Sec27p Sec21p Bet1p (YGL027C_GLER_COPI_uncoating_and_fission_sec_Rer1p_Ret2p_Cop1p_Sec27p_Sec21p_Bet1p_complex)
   YGL027C_M8_GNG_G4_mature_COPI_G1 [cytoplasm] -> YGL027C_mature [endoplasmic reticulum]

4947. YGL027C_M8_GNG_G4_mature_GLER3_final demand (YGL027C_GLER3_Final_demand)
   YGL027C_mature [endoplasmic reticulum] -> YGL027C_folding [endoplasmic reticulum membrane]

4948. r_4241_fwd_complex_formation
   YGL027C_folding [endoplasmic reticulum membrane] -> r_4241_fwd_complex [cytoplasm]

4949. r_4241_rvs_complex_formation
   YGL027C_folding [endoplasmic reticulum membrane] -> r_4241_rvs_complex [cytoplasm]

4950. YGL038C Signal peptidase (YGL038C_co_translation_TC_sec_SPC_complex)
   H2O [cytoplasm] + YGL038C_translocate_3 [cytoplasm] -> YGL038C [endoplasmic reticulum] + YGL038C_sp [endoplasmic reticulum]

4951. YGL038C_export sp to cytosol (YGL038C_export_sp_to_c)
   YGL038C_sp [endoplasmic reticulum] -> YGL038C_sp [cytoplasm]

4952. YGL038C M9 ERADM sec Sbh1p Sss1p Ssh1p Cdc48p Ubx2p Ufd1p Npl4p complex (YGL038C_ERADM_sec_Sbh1p_Sss1p_Ssh1p_Cdc48p_Ubx2p_Ufd1p_Npl4p_complex)
   8 Ubiquitin_for_Transfer [cytoplasm] + YGL038C_M9_misf_G5 [endoplasmic reticulum] -> 8 Ubiquitin [cytoplasm] + YGL038C_M9_misf_G6 [cytoplasm]

4953. YGL038C M9 ERAD sec Dsk2p Rad23p Png1p Uba1p complex (YGL038C_ERAD7A_sec_Dsk2p_Rad23p_Png1p_Uba1p_complex)
   YGL038C_M9_misf_G6 [cytoplasm] -> 8 N-acetyl-alpha-D-glucosamine 1-phosphate [cytoplasm] + 28 D-mannose [endoplasmic reticulum] + YGL038C_misfolding [cytoplasm]

4954. YGL038C_M8_COPII_common_ERGLA_Sec12p_Sar1p_Sec23p_Sec24p_Erv29p COPII formation (YGL038C_COPII_ERGL_sec_Sec13p_Sec31p_Sec16p_Sed4p_Sec5p_Sec17p_complex)
   YGL038C_M8_COP_coated [endoplasmic reticulum] -> YGL038C_M8_COP_coated [cytoplasm]

4955. YGL038C_M8_COPII_common_ERGLA_Ypt1p_Uso1p_bug1p_Bet3p_Bet5p_Trs20p_Trs23p_Trs31p_Trs33p COPII fusion (YGL038C_COPII_ERGL_sec_Ypt1p_Uso1p_bug1p_Bet3p_Bet5p_Trs20p_Trs23p_Trs31p_Trs33p_complex)
   H2O [cytoplasm] + GTP [cytoplasm] + YGL038C_M8_COP_coated [cytoplasm] -> H+ [cytoplasm] + phosphate [cytoplasm] + GDP [cytoplasm] + YGL038C_M8 [Golgi]

4956. YGL038C M8 GNG G4 mature GLER COPI formation Arf1p Gea1p Gea2p Rer1p Erd2p Cop1p Sec26p Sec27p Sec21p Ret2p Sec28p Ret3p (YGL038C_GLER_COPI_formation_sec_Arf1p_Gea1p_Gea2p_Rer1p_Erd2p_Cop1p_Sec26p_Sec27p_Sec21p_Ret2p_Sec28p_Ret3p_complex)
   2 H2O [cytoplasm] + 2 GTP [cytoplasm] + YGL038C_M8_GNG_G4_mature [Golgi] -> 2 H+ [cytoplasm] + 2 phosphate [cytoplasm] + 2 GDP [cytoplasm] + YGL038C_M8_GNG_G4_mature_COPI_G1 [cytoplasm]

4957. YGL038C M8 GNG G4 mature GLER COPI uncoating and fission Rer1p Ret2p Cop1p Sec27p Sec21p Bet1p (YGL038C_GLER_COPI_uncoating_and_fission_sec_Rer1p_Ret2p_Cop1p_Sec27p_Sec21p_Bet1p_complex)
   YGL038C_M8_GNG_G4_mature_COPI_G1 [cytoplasm] -> YGL038C_mature [endoplasmic reticulum]

4958. YGL038C_M8_GNG_G4_mature_GLER3_final demand (YGL038C_GLER3_Final_demand)
   YGL038C_mature [endoplasmic reticulum] -> YGL038C_folding [endoplasmic reticulum membrane]

4959. r_4242_fwd_complex_formation
   YGL038C_folding [endoplasmic reticulum membrane] -> r_4242_fwd_complex [cytoplasm]

4960. r_4242_rvs_complex_formation
   YGL038C_folding [endoplasmic reticulum membrane] -> r_4242_rvs_complex [cytoplasm]

4961. sec_Och1p_complex_formation
   YGL038C_folding [endoplasmic reticulum membrane] -> sec_Och1p_complex [Golgi]

4962. Importing YGL040C into n (YGL040C_importing_n)
   YGL040C_peptide [cytoplasm] -> YGL040C_peptide [nucleus]

4963. export YGL040C subunit from n (YGL040C_subunit_export_n)
   YGL040C_subunit [nucleus] -> YGL040C_subunit [cytoplasm]

4964. YGL047W_Post_translation_PSTA_sec_BIP_NEFS_complex
   5 H2O [cytoplasm] + 5 ATP [cytoplasm] + YGL047W_translocate_3 [cytoplasm] -> 5 H+ [cytoplasm] + 5 phosphate [cytoplasm] + 5 ADP [cytoplasm] + YGL047W [endoplasmic reticulum]

4965. YGL047W_Survaliancecplx formation of misfoled protein_Yos9p_Hrd1p_Hrd3p (YGL047W_ERADL_sec_Sbh1p_Sss1p_Ssh1p_Cdc48p_Ubx2p_Ufd1p_Npl4p_complex)
   8 Ubiquitin_for_Transfer [cytoplasm] + YGL047W_misf_G5 [endoplasmic reticulum] -> 8 Ubiquitin [cytoplasm] + YGL047W_misf_G6 [cytoplasm]

4966. YGL047W_COPII_common_ERGLA_Sec12p_Sar1p_Sec23p_Sec24p_Erv29p COPII formation (YGL047W_COPII_ERGL_sec_Sec13p_Sec31p_Sec16p_Sed4p_Sec5p_Sec17p_complex)
   YGL047W_COP_coated [endoplasmic reticulum] -> YGL047W_COP_coated [cytoplasm]

4967. YGL047W_COPII_common_ERGLA_Ypt1p_Uso1p_bug1p_Bet3p_Bet5p_Trs20p_Trs23p_Trs31p_Trs33p COPII fusion (YGL047W_COPII_ERGL_sec_Ypt1p_Uso1p_bug1p_Bet3p_Bet5p_Trs20p_Trs23p_Trs31p_Trs33p_complex)
   H2O [cytoplasm] + GTP [cytoplasm] + YGL047W_COP_coated [cytoplasm] -> H+ [cytoplasm] + phosphate [cytoplasm] + GDP [cytoplasm] + YGL047W [Golgi]

4968. YGL047W mature GLER COPI formation Arf1p Gea1p Gea2p Rer1p Erd2p Cop1p Sec26p Sec27p Sec21p Ret2p Sec28p Ret3p (YGL047W_GLER_COPI_formation_sec_Arf1p_Gea1p_Gea2p_Rer1p_Erd2p_Cop1p_Sec26p_Sec27p_Sec21p_Ret2p_Sec28p_Ret3p_complex)
   2 H2O [cytoplasm] + 2 GTP [cytoplasm] + YGL047W_mature [Golgi] -> 2 H+ [cytoplasm] + 2 phosphate [cytoplasm] + 2 GDP [cytoplasm] + YGL047W_mature_COPI_G1 [cytoplasm]

4969. YGL047W mature GLER COPI uncoating and fission Rer1p Ret2p Cop1p Sec27p Sec21p Bet1p (YGL047W_GLER_COPI_uncoating_and_fission_sec_Rer1p_Ret2p_Cop1p_Sec27p_Sec21p_Bet1p_complex)
   YGL047W_mature_COPI_G1 [cytoplasm] -> YGL047W_mature [endoplasmic reticulum]

4970. YGL055W_Post_translation_PSTA_sec_BIP_NEFS_complex
   13 H2O [cytoplasm] + 13 ATP [cytoplasm] + YGL055W_translocate_3 [cytoplasm] -> 13 H+ [cytoplasm] + 13 phosphate [cytoplasm] + 13 ADP [cytoplasm] + YGL055W [endoplasmic reticulum]

4971. YGL055W_ERADM_sec_Sbh1p_Sss1p_Ssh1p_Cdc48p_Ubx2p_Ufd1p_Npl4p_complex
   8 Ubiquitin_for_Transfer [cytoplasm] + YGL055W_misf_G5 [endoplasmic reticulum] -> 8 Ubiquitin [cytoplasm] + YGL055W_misf_G6 [cytoplasm]

4972. YGL055W_COPII_common_ERGLA_Sec12p_Sar1p_Sec23p_Sec24p_Erv29p COPII formation (YGL055W_COPII_ERGL_sec_Sec13p_Sec31p_Sec16p_Sed4p_Sec5p_Sec17p_complex)
   YGL055W_COP_coated [endoplasmic reticulum] -> YGL055W_COP_coated [cytoplasm]

4973. YGL055W_COPII_common_ERGLA_Ypt1p_Uso1p_bug1p_Bet3p_Bet5p_Trs20p_Trs23p_Trs31p_Trs33p COPII fusion (YGL055W_COPII_ERGL_sec_Ypt1p_Uso1p_bug1p_Bet3p_Bet5p_Trs20p_Trs23p_Trs31p_Trs33p_complex)
   H2O [cytoplasm] + GTP [cytoplasm] + YGL055W_COP_coated [cytoplasm] -> H+ [cytoplasm] + phosphate [cytoplasm] + GDP [cytoplasm] + YGL055W [Golgi]

4974. YGL055W mature GLER COPI formation Arf1p Gea1p Gea2p Rer1p Erd2p Cop1p Sec26p Sec27p Sec21p Ret2p Sec28p Ret3p (YGL055W_GLER_COPI_formation_sec_Arf1p_Gea1p_Gea2p_Rer1p_Erd2p_Cop1p_Sec26p_Sec27p_Sec21p_Ret2p_Sec28p_Ret3p_complex)
   2 H2O [cytoplasm] + 2 GTP [cytoplasm] + YGL055W_mature [Golgi] -> 2 H+ [cytoplasm] + 2 phosphate [cytoplasm] + 2 GDP [cytoplasm] + YGL055W_mature_COPI_G1 [cytoplasm]

4975. YGL055W mature GLER COPI uncoating and fission Rer1p Ret2p Cop1p Sec27p Sec21p Bet1p (YGL055W_GLER_COPI_uncoating_and_fission_sec_Rer1p_Ret2p_Cop1p_Sec27p_Sec21p_Bet1p_complex)
   YGL055W_mature_COPI_G1 [cytoplasm] -> YGL055W_mature [endoplasmic reticulum]

4976. YGL055W_mature_GLER3_final demand (YGL055W_GLER3_Final_demand)
   YGL055W_mature [endoplasmic reticulum] -> YGL055W_folding [endoplasmic reticulum membrane]

4977. r_2182_complex_formation
   YGL055W_folding [endoplasmic reticulum membrane] -> r_2182_complex [cytoplasm]

4978. r_2183_complex_formation
   YGL055W_folding [endoplasmic reticulum membrane] -> r_2183_complex [cytoplasm]

4979. Importing YGL063W into m (YGL063W_importing_m)
   YGL063W_peptide [cytoplasm] -> YGL063W_peptide [mitochondrion]

4980. export YGL063W subunit from m (YGL063W_subunit_export_m)
   YGL063W_subunit [mitochondrion] -> YGL063W_subunit [cytoplasm]

4981. YGL065C_Post_translation_PSTA_sec_BIP_NEFS_complex
   13 H2O [cytoplasm] + 13 ATP [cytoplasm] + YGL065C_translocate_3 [cytoplasm] -> 13 H+ [cytoplasm] + 13 phosphate [cytoplasm] + 13 ADP [cytoplasm] + YGL065C [endoplasmic reticulum]

4982. YGL065C M9 ERADM sec Sbh1p Sss1p Ssh1p Cdc48p Ubx2p Ufd1p Npl4p complex (YGL065C_ERADM_sec_Sbh1p_Sss1p_Ssh1p_Cdc48p_Ubx2p_Ufd1p_Npl4p_complex)
   8 Ubiquitin_for_Transfer [cytoplasm] + YGL065C_M9_misf_G5 [endoplasmic reticulum] -> 8 Ubiquitin [cytoplasm] + YGL065C_M9_misf_G6 [cytoplasm]

4983. YGL065C M9 ERAD sec Dsk2p Rad23p Png1p Uba1p complex (YGL065C_ERAD7A_sec_Dsk2p_Rad23p_Png1p_Uba1p_complex)
   YGL065C_M9_misf_G6 [cytoplasm] -> 8 N-acetyl-alpha-D-glucosamine 1-phosphate [cytoplasm] + 28 D-mannose [endoplasmic reticulum] + YGL065C_misfolding [cytoplasm]

4984. YGL065C_M8_COPII_common_ERGLA_Sec12p_Sar1p_Sec23p_Sec24p_Erv29p COPII formation (YGL065C_COPII_ERGL_sec_Sec13p_Sec31p_Sec16p_Sed4p_Sec5p_Sec17p_complex)
   YGL065C_M8_COP_coated [endoplasmic reticulum] -> YGL065C_M8_COP_coated [cytoplasm]

4985. YGL065C_M8_COPII_common_ERGLA_Ypt1p_Uso1p_bug1p_Bet3p_Bet5p_Trs20p_Trs23p_Trs31p_Trs33p COPII fusion (YGL065C_COPII_ERGL_sec_Ypt1p_Uso1p_bug1p_Bet3p_Bet5p_Trs20p_Trs23p_Trs31p_Trs33p_complex)
   H2O [cytoplasm] + GTP [cytoplasm] + YGL065C_M8_COP_coated [cytoplasm] -> H+ [cytoplasm] + phosphate [cytoplasm] + GDP [cytoplasm] + YGL065C_M8 [Golgi]

4986. YGL065C M8 GNG G4 mature GLER COPI formation Arf1p Gea1p Gea2p Rer1p Erd2p Cop1p Sec26p Sec27p Sec21p Ret2p Sec28p Ret3p (YGL065C_GLER_COPI_formation_sec_Arf1p_Gea1p_Gea2p_Rer1p_Erd2p_Cop1p_Sec26p_Sec27p_Sec21p_Ret2p_Sec28p_Ret3p_complex)
   2 H2O [cytoplasm] + 2 GTP [cytoplasm] + YGL065C_M8_GNG_G4_mature [Golgi] -> 2 H+ [cytoplasm] + 2 phosphate [cytoplasm] + 2 GDP [cytoplasm] + YGL065C_M8_GNG_G4_mature_COPI_G1 [cytoplasm]

4987. YGL065C M8 GNG G4 mature GLER COPI uncoating and fission Rer1p Ret2p Cop1p Sec27p Sec21p Bet1p (YGL065C_GLER_COPI_uncoating_and_fission_sec_Rer1p_Ret2p_Cop1p_Sec27p_Sec21p_Bet1p_complex)
   YGL065C_M8_GNG_G4_mature_COPI_G1 [cytoplasm] -> YGL065C_mature [endoplasmic reticulum]

4988. YGL065C_M8_GNG_G4_mature_GLER3_final demand (YGL065C_GLER3_Final_demand)
   YGL065C_mature [endoplasmic reticulum] -> YGL065C_folding [endoplasmic reticulum membrane]

4989. r_4243_fwd_complex_formation
   YGL065C_folding [endoplasmic reticulum membrane] -> r_4243_fwd_complex [cytoplasm]

4990. r_4243_rvs_complex_formation
   YGL065C_folding [endoplasmic reticulum membrane] -> r_4243_rvs_complex [cytoplasm]

4991. r_4244_fwd_complex_formation
   YGL065C_folding [endoplasmic reticulum membrane] -> r_4244_fwd_complex [cytoplasm]

4992. r_4244_rvs_complex_formation
   YGL065C_folding [endoplasmic reticulum membrane] -> r_4244_rvs_complex [cytoplasm]

4993. r_4676_complex_formation
   YGL065C_folding [endoplasmic reticulum membrane] -> r_4676_complex [cytoplasm]

4994. r_4677_complex_formation
   YGL065C_folding [endoplasmic reticulum membrane] -> r_4677_complex [cytoplasm]

4995. YGL077C_Post_translation_PSTA_sec_BIP_NEFS_complex
   14 H2O [cytoplasm] + 14 ATP [cytoplasm] + YGL077C_translocate_3 [cytoplasm] -> 14 H+ [cytoplasm] + 14 phosphate [cytoplasm] + 14 ADP [cytoplasm] + YGL077C [endoplasmic reticulum]

4996. YGL077C_M9_Survaliancecplx formation of misfoled protein_Yos9p_Hrd1p_Hrd3p (YGL077C_ERADL_sec_Sbh1p_Sss1p_Ssh1p_Cdc48p_Ubx2p_Ufd1p_Npl4p_complex)
   8 Ubiquitin_for_Transfer [cytoplasm] + YGL077C_M9_misf_G5 [endoplasmic reticulum] -> 8 Ubiquitin [cytoplasm] + YGL077C_M9_misf_G6 [cytoplasm]

4997. YGL077C M9 ERAD sec Dsk2p Rad23p Png1p Uba1p complex (YGL077C_ERAD7A_sec_Dsk2p_Rad23p_Png1p_Uba1p_complex)
   YGL077C_M9_misf_G6 [cytoplasm] -> 8 N-acetyl-alpha-D-glucosamine 1-phosphate [cytoplasm] + 28 D-mannose [endoplasmic reticulum] + YGL077C_misfolding [cytoplasm]

4998. YGL077C_M8_COPII_common_ERGLA_Sec12p_Sar1p_Sec23p_Sec24p_Erv29p COPII formation (YGL077C_COPII_ERGL_sec_Sec13p_Sec31p_Sec16p_Sed4p_Sec5p_Sec17p_complex)
   YGL077C_M8_COP_coated [endoplasmic reticulum] -> YGL077C_M8_COP_coated [cytoplasm]

4999. YGL077C_M8_COPII_common_ERGLA_Ypt1p_Uso1p_bug1p_Bet3p_Bet5p_Trs20p_Trs23p_Trs31p_Trs33p COPII fusion (YGL077C_COPII_ERGL_sec_Ypt1p_Uso1p_bug1p_Bet3p_Bet5p_Trs20p_Trs23p_Trs31p_Trs33p_complex)
   H2O [cytoplasm] + GTP [cytoplasm] + YGL077C_M8_COP_coated [cytoplasm] -> H+ [cytoplasm] + phosphate [cytoplasm] + GDP [cytoplasm] + YGL077C_M8 [Golgi]

5000. YGL077C M8 GNG G4 mature LDSV Arf1p Sec3p Sec5p Sec6p Sec8p Sec10p Sec15p Exo70p Exo84p Sec4p Chc1p Clc1p (YGL077C_LDSV_sec_Arf1p_Sec3p_Sec5p_Sec6p_Sec8p_Sec10p_Sec15p_Exo70p_Exo84p_Sec4p_Chc1p_Clc1p_complex)
   H2O [cytoplasm] + GTP [cytoplasm] + YGL077C_M8_GNG_G4_mature [Golgi] -> H+ [cytoplasm] + phosphate [cytoplasm] + GDP [cytoplasm] + YGL077C_folding [cell envelope]

5001. r_1125_complex_formation
   YGL077C_folding [cell envelope] -> r_1125_complex [cytoplasm]

5002. r_1149_fwd_complex_formation
   YGL077C_folding [cell envelope] -> r_1149_fwd_complex [cytoplasm]

5003. r_1149_rvs_complex_formation
   YGL077C_folding [cell envelope] -> r_1149_rvs_complex [cytoplasm]

5004. r_1684_1_fwd_complex_formation
   YGL077C_folding [cell envelope] -> r_1684_1_fwd_complex [cytoplasm]

5005. r_1684_1_rvs_complex_formation
   YGL077C_folding [cell envelope] -> r_1684_1_rvs_complex [cytoplasm]

5006. Importing YGL080W into m (YGL080W_importing_m)
   YGL080W_peptide [cytoplasm] -> YGL080W_peptide [mitochondrion]

5007. export YGL080W subunit from m (YGL080W_subunit_export_m)
   YGL080W_subunit [mitochondrion] -> YGL080W_subunit [cytoplasm]

5008. YGL084C_Post_translation_PSTA_sec_BIP_NEFS_complex
   14 H2O [cytoplasm] + 14 ATP [cytoplasm] + YGL084C_translocate_3 [cytoplasm] -> 14 H+ [cytoplasm] + 14 phosphate [cytoplasm] + 14 ADP [cytoplasm] + YGL084C [endoplasmic reticulum]

5009. YGL084C_ERADM_sec_Sbh1p_Sss1p_Ssh1p_Cdc48p_Ubx2p_Ufd1p_Npl4p_complex
   8 Ubiquitin_for_Transfer [cytoplasm] + YGL084C_misf_G5 [endoplasmic reticulum] -> 8 Ubiquitin [cytoplasm] + YGL084C_misf_G6 [cytoplasm]

5010. YGL084C_COPII_common_ERGLA_Sec12p_Sar1p_Sec23p_Sec24p_Erv29p COPII formation (YGL084C_COPII_ERGL_sec_Sec13p_Sec31p_Sec16p_Sed4p_Sec5p_Sec17p_complex)
   YGL084C_COP_coated [endoplasmic reticulum] -> YGL084C_COP_coated [cytoplasm]

5011. YGL084C_COPII_common_ERGLA_Ypt1p_Uso1p_bug1p_Bet3p_Bet5p_Trs20p_Trs23p_Trs31p_Trs33p COPII fusion (YGL084C_COPII_ERGL_sec_Ypt1p_Uso1p_bug1p_Bet3p_Bet5p_Trs20p_Trs23p_Trs31p_Trs33p_complex)
   H2O [cytoplasm] + GTP [cytoplasm] + YGL084C_COP_coated [cytoplasm] -> H+ [cytoplasm] + phosphate [cytoplasm] + GDP [cytoplasm] + YGL084C [Golgi]

5012. YGL084C mature GLER COPI formation Arf1p Gea1p Gea2p Rer1p Erd2p Cop1p Sec26p Sec27p Sec21p Ret2p Sec28p Ret3p (YGL084C_GLER_COPI_formation_sec_Arf1p_Gea1p_Gea2p_Rer1p_Erd2p_Cop1p_Sec26p_Sec27p_Sec21p_Ret2p_Sec28p_Ret3p_complex)
   2 H2O [cytoplasm] + 2 GTP [cytoplasm] + YGL084C_mature [Golgi] -> 2 H+ [cytoplasm] + 2 phosphate [cytoplasm] + 2 GDP [cytoplasm] + YGL084C_mature_COPI_G1 [cytoplasm]

5013. YGL084C mature GLER COPI uncoating and fission Rer1p Ret2p Cop1p Sec27p Sec21p Bet1p (YGL084C_GLER_COPI_uncoating_and_fission_sec_Rer1p_Ret2p_Cop1p_Sec27p_Sec21p_Bet1p_complex)
   YGL084C_mature_COPI_G1 [cytoplasm] -> YGL084C_mature [endoplasmic reticulum]

5014. YGL084C_mature_GLER3_final demand (YGL084C_GLER3_Final_demand)
   YGL084C_mature [endoplasmic reticulum] -> YGL084C_folding [endoplasmic reticulum membrane]

5015. r_1171_2_complex_formation
   YGL084C_folding [endoplasmic reticulum membrane] -> r_1171_2_complex [cytoplasm]

5016. Importing YGL104C into m (YGL104C_importing_m)
   YGL104C_peptide [cytoplasm] -> YGL104C_peptide [mitochondrion]

5017. export YGL104C subunit from m (YGL104C_subunit_export_m)
   YGL104C_subunit [mitochondrion] -> YGL104C_subunit [cytoplasm]

5018. Importing YGL119W into m (YGL119W_importing_m)
   YGL119W_peptide [cytoplasm] -> YGL119W_peptide [mitochondrion]

5019. export YGL119W subunit from m (YGL119W_subunit_export_m)
   YGL119W_subunit [mitochondrion] -> YGL119W_subunit [cytoplasm]

5020. Importing YGL125W into m (YGL125W_importing_m)
   YGL125W_peptide [cytoplasm] -> YGL125W_peptide [mitochondrion]

5021. export YGL125W subunit from m (YGL125W_subunit_export_m)
   YGL125W_subunit [mitochondrion] -> YGL125W_subunit [cytoplasm]

5022. YGL142C Signal peptidase (YGL142C_co_translation_TC_sec_SPC_complex)
   H2O [cytoplasm] + YGL142C_translocate_3 [cytoplasm] -> YGL142C [endoplasmic reticulum] + YGL142C_sp [endoplasmic reticulum]

5023. YGL142C_export sp to cytosol (YGL142C_export_sp_to_c)
   YGL142C_sp [endoplasmic reticulum] -> YGL142C_sp [cytoplasm]

5024. YGL142C_GPI_removes the acyl chain from the inositol_Bst1p (YGL142C_GPIRII_sec_Bst1p_complex)
   YGL142C_GPI_G1 [endoplasmic reticulum] -> palmitate [endoplasmic reticulum membrane] + YGL142C_GPI_G2 [endoplasmic reticulum]

5025. YGL142C GPI G6 ERADM sec Sbh1p Sss1p Ssh1p Cdc48p Ubx2p Ufd1p Npl4p complex (YGL142C_ERADM_sec_Sbh1p_Sss1p_Ssh1p_Cdc48p_Ubx2p_Ufd1p_Npl4p_complex)
   8 Ubiquitin_for_Transfer [cytoplasm] + YGL142C_GPI_G6_misf_G5 [endoplasmic reticulum] -> 8 Ubiquitin [cytoplasm] + YGL142C_GPI_G6_misf_G6 [cytoplasm]

5026. YGL142C_GPI_G6_COPII_GPI_ERGLB_Sec13p_Sec31p_Sec16p_Sed4p_Sec5p_Sec17p COPII formation (YGL142C_COPII_ERGL_sec_Sec13p_Sec31p_Sec16p_Sed4p_Sec5p_Sec17p_complex)
   YGL142C_GPI_G6_GPI_G1_COP [endoplasmic reticulum] -> YGL142C_GPI_G6_GPI_G2_COP [cytoplasm]

5027. YGL142C_GPI_G6_COPII_GPI_ERGLB_Ypt1p_Uso1p_bug1p_Bet3p_Bet5p_Trs20p_Trs23p_Trs31p_Trs33p COPII fusion (YGL142C_COPII_ERGL_sec_Ypt1p_Uso1p_bug1p_Bet3p_Bet5p_Trs20p_Trs23p_Trs31p_Trs33p_complex)
   H2O [cytoplasm] + GTP [cytoplasm] + YGL142C_GPI_G6_GPI_G2_COP [cytoplasm] -> H+ [cytoplasm] + phosphate [cytoplasm] + GDP [cytoplasm] + YGL142C_GPI_G6 [Golgi]

5028. YGL142C GPI G6 mature GLER COPI formation Arf1p Gea1p Gea2p Rer1p Erd2p Cop1p Sec26p Sec27p Sec21p Ret2p Sec28p Ret3p (YGL142C_GLER_COPI_formation_sec_Arf1p_Gea1p_Gea2p_Rer1p_Erd2p_Cop1p_Sec26p_Sec27p_Sec21p_Ret2p_Sec28p_Ret3p_complex)
   2 H2O [cytoplasm] + 2 GTP [cytoplasm] + YGL142C_GPI_G6_mature [Golgi] -> 2 H+ [cytoplasm] + 2 phosphate [cytoplasm] + 2 GDP [cytoplasm] + YGL142C_GPI_G6_mature_COPI_G1 [cytoplasm]

5029. YGL142C GPI G6 mature GLER COPI uncoating and fission Rer1p Ret2p Cop1p Sec27p Sec21p Bet1p (YGL142C_GLER_COPI_uncoating_and_fission_sec_Rer1p_Ret2p_Cop1p_Sec27p_Sec21p_Bet1p_complex)
   YGL142C_GPI_G6_mature_COPI_G1 [cytoplasm] -> YGL142C_mature [endoplasmic reticulum]

5030. YGL142C_GPI_G6_mature_GLER3_final demand (YGL142C_GLER3_Final_demand)
   YGL142C_mature [endoplasmic reticulum] -> YGL142C_folding [endoplasmic reticulum membrane]

5031. r_0522_fwd_complex_formation
   YGL142C_folding [endoplasmic reticulum membrane] -> r_0522_fwd_complex [cytoplasm]

5032. r_0522_rvs_complex_formation
   YGL142C_folding [endoplasmic reticulum membrane] -> r_0522_rvs_complex [cytoplasm]

5033. r_4707_complex_formation
   YGL142C_folding [endoplasmic reticulum membrane] -> r_4707_complex [cytoplasm]

5034. YGL156W_Post_translation_PSTA_sec_BIP_NEFS_complex
   27 H2O [cytoplasm] + 27 ATP [cytoplasm] + YGL156W_translocate_3 [cytoplasm] -> 27 H+ [cytoplasm] + 27 phosphate [cytoplasm] + 27 ADP [cytoplasm] + YGL156W [endoplasmic reticulum]

5035. YGL156W_Survaliancecplx formation of misfoled protein_Yos9p_Hrd1p_Hrd3p (YGL156W_ERADL_sec_Sbh1p_Sss1p_Ssh1p_Cdc48p_Ubx2p_Ufd1p_Npl4p_complex)
   8 Ubiquitin_for_Transfer [cytoplasm] + YGL156W_misf_G5 [endoplasmic reticulum] -> 8 Ubiquitin [cytoplasm] + YGL156W_misf_G6 [cytoplasm]

5036. YGL156W_COPII_common_ERGLA_Sec12p_Sar1p_Sec23p_Sec24p_Erv29p COPII formation (YGL156W_COPII_ERGL_sec_Sec13p_Sec31p_Sec16p_Sed4p_Sec5p_Sec17p_complex)
   YGL156W_COP_coated [endoplasmic reticulum] -> YGL156W_COP_coated [cytoplasm]

5037. YGL156W_COPII_common_ERGLA_Ypt1p_Uso1p_bug1p_Bet3p_Bet5p_Trs20p_Trs23p_Trs31p_Trs33p COPII fusion (YGL156W_COPII_ERGL_sec_Ypt1p_Uso1p_bug1p_Bet3p_Bet5p_Trs20p_Trs23p_Trs31p_Trs33p_complex)
   H2O [cytoplasm] + GTP [cytoplasm] + YGL156W_COP_coated [cytoplasm] -> H+ [cytoplasm] + phosphate [cytoplasm] + GDP [cytoplasm] + YGL156W [Golgi]

5038. YGL156W mature CPYI Gga1p Gga2p Arf1p Apl4p Apl2p Apm1p Aps1p Chc1p Clc1p Pep12p Vps45p Vps5p Swa2p (YGL156W_CPYI_sec_Gga1p_Gga2p_Arf1p_Apl4p_Apl2p_Apm1p_Aps1p_Chc1p_Clc1p_Pep12p_Vps45p_Vps5p_Swa2p_complex)
   4 H2O [cytoplasm] + 4 GTP [cytoplasm] + YGL156W_mature [Golgi] -> 4 H+ [cytoplasm] + 4 phosphate [cytoplasm] + 4 GDP [cytoplasm] + YGL156W_mature_CPY_G1 [vacuole]

5039. YGL156W mature CPYII Vps4p Vps27p Apl6p Aps3p Apm3p Apl5p Vam3p (YGL156W_CPYII_sec_Vps4p_Vps27p_Apl6p_Aps3p_Apm3p_Apl5p_Vam3p_complex)
   H2O [cytoplasm] + ATP [cytoplasm] + YGL156W_mature_CPY_G1 [vacuole] -> H+ [cytoplasm] + phosphate [cytoplasm] + ADP [cytoplasm] + YGL156W_folding [vacuole]

5040. r_4245_complex_formation
   4 YGL156W_folding [vacuole] -> r_4245_complex [cytoplasm]

5041. r_4246_complex_formation
   4 YGL156W_folding [vacuole] -> r_4246_complex [cytoplasm]

5042. YGL167C_Post_translation_PSTA_sec_BIP_NEFS_complex
   24 H2O [cytoplasm] + 24 ATP [cytoplasm] + YGL167C_translocate_3 [cytoplasm] -> 24 H+ [cytoplasm] + 24 phosphate [cytoplasm] + 24 ADP [cytoplasm] + YGL167C [endoplasmic reticulum]

5043. YGL167C_Survaliancecplx formation of misfoled protein_Yos9p_Hrd1p_Hrd3p (YGL167C_ERADL_sec_Sbh1p_Sss1p_Ssh1p_Cdc48p_Ubx2p_Ufd1p_Npl4p_complex)
   8 Ubiquitin_for_Transfer [cytoplasm] + YGL167C_misf_G5 [endoplasmic reticulum] -> 8 Ubiquitin [cytoplasm] + YGL167C_misf_G6 [cytoplasm]

5044. YGL167C_COPII_common_ERGLA_Sec12p_Sar1p_Sec23p_Sec24p_Erv29p COPII formation (YGL167C_COPII_ERGL_sec_Sec13p_Sec31p_Sec16p_Sed4p_Sec5p_Sec17p_complex)
   YGL167C_COP_coated [endoplasmic reticulum] -> YGL167C_COP_coated [cytoplasm]

5045. YGL167C_COPII_common_ERGLA_Ypt1p_Uso1p_bug1p_Bet3p_Bet5p_Trs20p_Trs23p_Trs31p_Trs33p COPII fusion (YGL167C_COPII_ERGL_sec_Ypt1p_Uso1p_bug1p_Bet3p_Bet5p_Trs20p_Trs23p_Trs31p_Trs33p_complex)
   H2O [cytoplasm] + GTP [cytoplasm] + YGL167C_COP_coated [cytoplasm] -> H+ [cytoplasm] + phosphate [cytoplasm] + GDP [cytoplasm] + YGL167C [Golgi]

5046. YGL167C mature transportFromGolgiToOthercompartment (YGL167C_transportFromGolgiToOthercompartment)
   YGL167C_mature [Golgi] -> YGL167C_folding [Golgi membrane]

5047. r_4238_complex_formation
   YGL167C_folding [Golgi membrane] -> r_4238_complex [cytoplasm]

5048. YGL186C_Post_translation_PSTA_sec_BIP_NEFS_complex
   15 H2O [cytoplasm] + 15 ATP [cytoplasm] + YGL186C_translocate_3 [cytoplasm] -> 15 H+ [cytoplasm] + 15 phosphate [cytoplasm] + 15 ADP [cytoplasm] + YGL186C [endoplasmic reticulum]

5049. YGL186C_Survaliancecplx formation of misfoled protein_Yos9p_Hrd1p_Hrd3p (YGL186C_ERADL_sec_Sbh1p_Sss1p_Ssh1p_Cdc48p_Ubx2p_Ufd1p_Npl4p_complex)
   8 Ubiquitin_for_Transfer [cytoplasm] + YGL186C_misf_G5 [endoplasmic reticulum] -> 8 Ubiquitin [cytoplasm] + YGL186C_misf_G6 [cytoplasm]

5050. YGL186C_COPII_common_ERGLA_Sec12p_Sar1p_Sec23p_Sec24p_Erv29p COPII formation (YGL186C_COPII_ERGL_sec_Sec13p_Sec31p_Sec16p_Sed4p_Sec5p_Sec17p_complex)
   YGL186C_COP_coated [endoplasmic reticulum] -> YGL186C_COP_coated [cytoplasm]

5051. YGL186C_COPII_common_ERGLA_Ypt1p_Uso1p_bug1p_Bet3p_Bet5p_Trs20p_Trs23p_Trs31p_Trs33p COPII fusion (YGL186C_COPII_ERGL_sec_Ypt1p_Uso1p_bug1p_Bet3p_Bet5p_Trs20p_Trs23p_Trs31p_Trs33p_complex)
   H2O [cytoplasm] + GTP [cytoplasm] + YGL186C_COP_coated [cytoplasm] -> H+ [cytoplasm] + phosphate [cytoplasm] + GDP [cytoplasm] + YGL186C [Golgi]

5052. YGL186C mature LDSV Arf1p Sec3p Sec5p Sec6p Sec8p Sec10p Sec15p Exo70p Exo84p Sec4p Chc1p Clc1p (YGL186C_LDSV_sec_Arf1p_Sec3p_Sec5p_Sec6p_Sec8p_Sec10p_Sec15p_Exo70p_Exo84p_Sec4p_Chc1p_Clc1p_complex)
   H2O [cytoplasm] + GTP [cytoplasm] + YGL186C_mature [Golgi] -> H+ [cytoplasm] + phosphate [cytoplasm] + GDP [cytoplasm] + YGL186C_folding [cell envelope]

5053. r_1108_4_complex_formation
   YGL186C_folding [cell envelope] -> r_1108_4_complex [cytoplasm]

5054. r_1133_4_complex_formation
   YGL186C_folding [cell envelope] -> r_1133_4_complex [cytoplasm]

5055. r_1176_4_fwd_complex_formation
   YGL186C_folding [cell envelope] -> r_1176_4_fwd_complex [cytoplasm]

5056. r_1176_4_rvs_complex_formation
   YGL186C_folding [cell envelope] -> r_1176_4_rvs_complex [cytoplasm]

5057. r_1253_fwd_complex_formation
   YGL186C_folding [cell envelope] -> r_1253_fwd_complex [cytoplasm]

5058. r_1253_rvs_complex_formation
   YGL186C_folding [cell envelope] -> r_1253_rvs_complex [cytoplasm]

5059. Importing YGL187C into m (YGL187C_importing_m)
   YGL187C_peptide [cytoplasm] -> YGL187C_peptide [mitochondrion]

5060. export YGL187C subunit from m (YGL187C_subunit_export_m)
   YGL187C_subunit [mitochondrion] -> YGL187C_subunit [cytoplasm]

5061. Importing YGL191W into m (YGL191W_importing_m)
   YGL191W_peptide [cytoplasm] -> YGL191W_peptide [mitochondrion]

5062. export YGL191W subunit from m (YGL191W_subunit_export_m)
   YGL191W_subunit [mitochondrion] -> YGL191W_subunit [cytoplasm]

5063. Importing YGL205W into p (YGL205W_importing_p)
   YGL205W_peptide [cytoplasm] -> YGL205W_peptide [peroxisome]

5064. export YGL205W subunit from p (YGL205W_subunit_export_p)
   YGL205W_subunit [peroxisome] -> YGL205W_subunit [cytoplasm]

5065. YGL225W_Post_translation_PSTA_sec_BIP_NEFS_complex
   8 H2O [cytoplasm] + 8 ATP [cytoplasm] + YGL225W_translocate_3 [cytoplasm] -> 8 H+ [cytoplasm] + 8 phosphate [cytoplasm] + 8 ADP [cytoplasm] + YGL225W [endoplasmic reticulum]

5066. YGL225W_M9_Survaliancecplx formation of misfoled protein_Yos9p_Hrd1p_Hrd3p (YGL225W_ERADL_sec_Sbh1p_Sss1p_Ssh1p_Cdc48p_Ubx2p_Ufd1p_Npl4p_complex)
   8 Ubiquitin_for_Transfer [cytoplasm] + YGL225W_M9_misf_G5 [endoplasmic reticulum] -> 8 Ubiquitin [cytoplasm] + YGL225W_M9_misf_G6 [cytoplasm]

5067. YGL225W M9 ERAD sec Dsk2p Rad23p Png1p Uba1p complex (YGL225W_ERAD7A_sec_Dsk2p_Rad23p_Png1p_Uba1p_complex)
   YGL225W_M9_misf_G6 [cytoplasm] -> 8 N-acetyl-alpha-D-glucosamine 1-phosphate [cytoplasm] + 28 D-mannose [endoplasmic reticulum] + YGL225W_misfolding [cytoplasm]

5068. YGL225W_M8_COPII_common_ERGLA_Sec12p_Sar1p_Sec23p_Sec24p_Erv29p COPII formation (YGL225W_COPII_ERGL_sec_Sec13p_Sec31p_Sec16p_Sed4p_Sec5p_Sec17p_complex)
   YGL225W_M8_COP_coated [endoplasmic reticulum] -> YGL225W_M8_COP_coated [cytoplasm]

5069. YGL225W_M8_COPII_common_ERGLA_Ypt1p_Uso1p_bug1p_Bet3p_Bet5p_Trs20p_Trs23p_Trs31p_Trs33p COPII fusion (YGL225W_COPII_ERGL_sec_Ypt1p_Uso1p_bug1p_Bet3p_Bet5p_Trs20p_Trs23p_Trs31p_Trs33p_complex)
   H2O [cytoplasm] + GTP [cytoplasm] + YGL225W_M8_COP_coated [cytoplasm] -> H+ [cytoplasm] + phosphate [cytoplasm] + GDP [cytoplasm] + YGL225W_M8 [Golgi]

5070. YGL225W M8 GNG G4 mature transportFromGolgiToOthercompartment (YGL225W_transportFromGolgiToOthercompartment)
   YGL225W_M8_GNG_G4_mature [Golgi] -> YGL225W_folding [Golgi membrane]

5071. r_1165_complex_formation
   2 YGL225W_folding [Golgi membrane] -> r_1165_complex [cytoplasm]

5072. r_1803_fwd_complex_formation
   2 YGL225W_folding [Golgi membrane] -> r_1803_fwd_complex [cytoplasm]

5073. r_1803_rvs_complex_formation
   2 YGL225W_folding [Golgi membrane] -> r_1803_rvs_complex [cytoplasm]

5074. Importing YGL253W into n (YGL253W_importing_n)
   YGL253W_peptide [cytoplasm] -> YGL253W_peptide [nucleus]

5075. export YGL253W subunit from n (YGL253W_subunit_export_n)
   YGL253W_subunit [nucleus] -> YGL253W_subunit [cytoplasm]

5076. YGL255W_Post_translation_PSTA_sec_BIP_NEFS_complex
   9 H2O [cytoplasm] + 9 ATP [cytoplasm] + YGL255W_translocate_3 [cytoplasm] -> 9 H+ [cytoplasm] + 9 phosphate [cytoplasm] + 9 ADP [cytoplasm] + YGL255W [endoplasmic reticulum]

5077. YGL255W_Survaliancecplx formation of misfoled protein_Yos9p_Hrd1p_Hrd3p (YGL255W_ERADL_sec_Sbh1p_Sss1p_Ssh1p_Cdc48p_Ubx2p_Ufd1p_Npl4p_complex)
   8 Ubiquitin_for_Transfer [cytoplasm] + YGL255W_misf_G5 [endoplasmic reticulum] -> 8 Ubiquitin [cytoplasm] + YGL255W_misf_G6 [cytoplasm]

5078. YGL255W_COPII_common_ERGLA_Sec12p_Sar1p_Sec23p_Sec24p_Erv29p COPII formation (YGL255W_COPII_ERGL_sec_Sec13p_Sec31p_Sec16p_Sed4p_Sec5p_Sec17p_complex)
   YGL255W_COP_coated [endoplasmic reticulum] -> YGL255W_COP_coated [cytoplasm]

5079. YGL255W_COPII_common_ERGLA_Ypt1p_Uso1p_bug1p_Bet3p_Bet5p_Trs20p_Trs23p_Trs31p_Trs33p COPII fusion (YGL255W_COPII_ERGL_sec_Ypt1p_Uso1p_bug1p_Bet3p_Bet5p_Trs20p_Trs23p_Trs31p_Trs33p_complex)
   H2O [cytoplasm] + GTP [cytoplasm] + YGL255W_COP_coated [cytoplasm] -> H+ [cytoplasm] + phosphate [cytoplasm] + GDP [cytoplasm] + YGL255W [Golgi]

5080. YGL255W mature LDSV Arf1p Sec3p Sec5p Sec6p Sec8p Sec10p Sec15p Exo70p Exo84p Sec4p Chc1p Clc1p (YGL255W_LDSV_sec_Arf1p_Sec3p_Sec5p_Sec6p_Sec8p_Sec10p_Sec15p_Exo70p_Exo84p_Sec4p_Chc1p_Clc1p_complex)
   H2O [cytoplasm] + GTP [cytoplasm] + YGL255W_mature [Golgi] -> H+ [cytoplasm] + phosphate [cytoplasm] + GDP [cytoplasm] + YGL255W_folding [cell envelope]

5081. r_4591_1_fwd_complex_formation
   YGL255W_folding [cell envelope] -> r_4591_1_fwd_complex [cytoplasm]

5082. r_4591_1_rvs_complex_formation
   YGL255W_folding [cell envelope] -> r_4591_1_rvs_complex [cytoplasm]

5083. Importing YGL256W into m (YGL256W_importing_m)
   YGL256W_peptide [cytoplasm] -> YGL256W_peptide [mitochondrion]

5084. export YGL256W subunit from m (YGL256W_subunit_export_m)
   YGL256W_subunit [mitochondrion] -> YGL256W_subunit [cytoplasm]

5085. Importing YGR010W into n (YGR010W_importing_n)
   YGR010W_peptide [cytoplasm] -> YGR010W_peptide [nucleus]

5086. export YGR010W subunit from n (YGR010W_subunit_export_n)
   YGR010W_subunit [nucleus] -> YGR010W_subunit [cytoplasm]

5087. Importing YGR012W into m (YGR012W_importing_m)
   YGR012W_peptide [cytoplasm] -> YGR012W_peptide [mitochondrion]

5088. export YGR012W subunit from m (YGR012W_subunit_export_m)
   YGR012W_subunit [mitochondrion] -> YGR012W_subunit [cytoplasm]

5089. YGR020C_Post_translation_PSTA_sec_BIP_NEFS_complex
   3 H2O [cytoplasm] + 3 ATP [cytoplasm] + YGR020C_translocate_3 [cytoplasm] -> 3 H+ [cytoplasm] + 3 phosphate [cytoplasm] + 3 ADP [cytoplasm] + YGR020C [endoplasmic reticulum]

5090. YGR020C_Survaliancecplx formation of misfoled protein_Yos9p_Hrd1p_Hrd3p (YGR020C_ERADL_sec_Sbh1p_Sss1p_Ssh1p_Cdc48p_Ubx2p_Ufd1p_Npl4p_complex)
   8 Ubiquitin_for_Transfer [cytoplasm] + YGR020C_misf_G5 [endoplasmic reticulum] -> 8 Ubiquitin [cytoplasm] + YGR020C_misf_G6 [cytoplasm]

5091. YGR020C_COPII_common_ERGLA_Sec12p_Sar1p_Sec23p_Sec24p_Erv29p COPII formation (YGR020C_COPII_ERGL_sec_Sec13p_Sec31p_Sec16p_Sed4p_Sec5p_Sec17p_complex)
   YGR020C_COP_coated [endoplasmic reticulum] -> YGR020C_COP_coated [cytoplasm]

5092. YGR020C_COPII_common_ERGLA_Ypt1p_Uso1p_bug1p_Bet3p_Bet5p_Trs20p_Trs23p_Trs31p_Trs33p COPII fusion (YGR020C_COPII_ERGL_sec_Ypt1p_Uso1p_bug1p_Bet3p_Bet5p_Trs20p_Trs23p_Trs31p_Trs33p_complex)
   H2O [cytoplasm] + GTP [cytoplasm] + YGR020C_COP_coated [cytoplasm] -> H+ [cytoplasm] + phosphate [cytoplasm] + GDP [cytoplasm] + YGR020C [Golgi]

5093. YGR020C mature CPYI Gga1p Gga2p Arf1p Apl4p Apl2p Apm1p Aps1p Chc1p Clc1p Pep12p Vps45p Vps5p Swa2p (YGR020C_CPYI_sec_Gga1p_Gga2p_Arf1p_Apl4p_Apl2p_Apm1p_Aps1p_Chc1p_Clc1p_Pep12p_Vps45p_Vps5p_Swa2p_complex)
   4 H2O [cytoplasm] + 4 GTP [cytoplasm] + YGR020C_mature [Golgi] -> 4 H+ [cytoplasm] + 4 phosphate [cytoplasm] + 4 GDP [cytoplasm] + YGR020C_mature_CPY_G1 [vacuole]

5094. YGR020C mature CPYII Vps4p Vps27p Apl6p Aps3p Apm3p Apl5p Vam3p (YGR020C_CPYII_sec_Vps4p_Vps27p_Apl6p_Aps3p_Apm3p_Apl5p_Vam3p_complex)
   H2O [cytoplasm] + ATP [cytoplasm] + YGR020C_mature_CPY_G1 [vacuole] -> H+ [cytoplasm] + phosphate [cytoplasm] + ADP [cytoplasm] + YGR020C_folding [vacuole]

5095. YGR032W_Post_translation_PSTA_sec_BIP_NEFS_complex
   47 H2O [cytoplasm] + 47 ATP [cytoplasm] + YGR032W_translocate_3 [cytoplasm] -> 47 H+ [cytoplasm] + 47 phosphate [cytoplasm] + 47 ADP [cytoplasm] + YGR032W [endoplasmic reticulum]

5096. YGR032W_Survaliancecplx formation of misfoled protein_Yos9p_Hrd1p_Hrd3p (YGR032W_ERADL_sec_Sbh1p_Sss1p_Ssh1p_Cdc48p_Ubx2p_Ufd1p_Npl4p_complex)
   8 Ubiquitin_for_Transfer [cytoplasm] + YGR032W_misf_G5 [endoplasmic reticulum] -> 8 Ubiquitin [cytoplasm] + YGR032W_misf_G6 [cytoplasm]

5097. YGR032W_COPII_common_ERGLA_Sec12p_Sar1p_Sec23p_Sec24p_Erv29p COPII formation (YGR032W_COPII_ERGL_sec_Sec13p_Sec31p_Sec16p_Sed4p_Sec5p_Sec17p_complex)
   YGR032W_COP_coated [endoplasmic reticulum] -> YGR032W_COP_coated [cytoplasm]